A KEGG organism pathway
Organism: Actinobacillus pleuropneumoniae JL03 (serotype 3) (Prokaryotes > Bacteria > other Gammaproteobacteria > Actinobacillus)
Genes are placed on KEGG's reference pathway by orthology. The organism may not use every step.

Reaction sequence 1 (genes listed for only part of it):
1) Nitrate => Nitrite. Nitrite + Acceptor + H2O <=> Nitrate + Reduced acceptor (R00798, EC 1.7.99.-). Catalysed by nitrate reductase (cytochrome): napA (APJL_1461); nitrate reductase (cytochrome), electron transfer subunit: napB (APJL_1458).
Alternative to step 1: Nitrate => Nitrite. 2 Ferrocytochrome + Nitrate <=> 2 Ferricytochrome + Nitrite + H2O (R03071, EC 1.9.6.1). Catalysed by nitrate reductase (cytochrome): napA.
2) Nitrite => Nitric oxide. Nitric oxide + H2O + Ferricytochrome c <=> Nitrite + Ferrocytochrome c + H+ (R00783, EC 1.7.2.1). Catalysed by nitrite reductase (NO-forming): sufI2 (APJL_2086). Alternatively: Nitric oxide + H2O + Oxidized azurin <=> Nitrite + Reduced azurin + H+ (R00785, EC 1.7.2.1). Catalysed by nitrite reductase (NO-forming): sufI2.
3) Nitric oxide => Nitrous oxide. Reaction R00294. No gene is listed for this step.
4) Nitrous oxide => Nitrogen. Reaction R02804. No gene is listed for this step.

Further reactions:
Nitrite => Ammonia. Ammonia + 2 H2O + 6 Ferricytochrome c <=> Nitrite + 6 Ferrocytochrome c + 6 H+ (R05712, EC 1.7.2.2). Catalysed by nitrite reductase (cytochrome c-552): nrfA (APJL_0100).

This pathway is Nitrogen cycle - Actinobacillus pleuropneumoniae JL03 (serotype 3).
KEGG pathway apj01310
Class: Pathway map
